Biotin metabolism in Bacteroides sp 14 A
Subsystem of AGORA2 Bacteroides sp 14 A, a genome-scale metabolic model of Bacteroides sp 14 A, version 2.01. It holds 4 reactions and 6 genes.

reaction | equation | compartment | EC | gene rule | PMID
8-amino-7-oxononanoate synthase | L-alanine + H+ + Pimeloyl-CoA <=> 8-Amino-7-oxononanoate + CO2 + CoA | cytosol | 2.3.1.47 | K429_RS0126300 or K429_RS0127325 | -
adenosylmethionine-8-amino-7-oxononanoate transaminase | 8-Amino-7-oxononanoate + S-Adenosyl-L-methionine <=> S-Adenosyl-4-methylthio-2-oxobutanoate + 7,8-Diaminononanoate | cytosol | 2.6.1.62 | K429_RS0127320 | -
dethiobiotin synthase | ATP + CO2 + 7,8-Diaminononanoate => ADP + Dethiobiotin + 3 H+ + phosphate | cytosol | 6.3.3.3 | K429_RS0127340 | -
biotin-carboxyl-carrier-protein:carbon-dioxide ligase (ADP-forming) | Holocarboxylase (biotin covalent bound to Lys residue of apoC) + ATP + Bicarbonate => ADP + Carboxybiotin-carboxyl-carrier protein + H+ + phosphate | cytosol | - | K429_RS0121680 and unknown gene and K429_RS0121685 and unknown gene | -

Genes: K429_RS0127320, K429_RS0126300, K429_RS0127325, K429_RS0121680, K429_RS0121685, K429_RS0127340